Negativibacillus_faecipullorum_corn_gapFilled_adapted (ParkinsonLab/Chicken_microbiome): ISOBILE-BIOSYN
Organism: an organism or community that the file does not name
4 reactions and 2 genes.

1. 3alpha-Hydroxy-5beta-cholanate:NAD+ oxidoreductase (rxn02890_c0), EC 1.1.1.52
   NAD + Lithocholate <=> H+ + NADH + 3-Oxo-5beta-cholanate  (cytosol)
   Genes: k141_1327_1388_3
   KEGG R04139; MetaNetX MNXR108682

2. 3beta-hydroxycholanate 3-dehydrogenase (NAD+) forming isoLCA (rxn41954_c0), EC 1.1.1.391
   NAD + Isolithocholate <=> H+ + NADH + 3-Oxo-5beta-cholanate  (cytosol)
   Genes: k141_801_1166_1948

3. 3beta-hydroxycholanate 3-dehydrogenase (NAD+) forming isoDCA (rxn42927_c0), EC 1.1.1.391
   NAD + 3beta,12alpha-dihydroxy-5beta-cholan-24-oate <=> H+ + NADH + (5beta,12alpha)-12-hydroxy-3-oxocholan-24-oate  (cytosol)
   Genes: k141_801_1166_1948

4. 3alpha-hydroxycholanate dehydrogenase (NAD+) utilizing DCA (rxn45097_c0), EC 1.1.1.52
   NAD + Deoxycholate <=> H+ + NADH + (5beta,12alpha)-12-hydroxy-3-oxocholan-24-oate  (cytosol)
   Genes: k141_1327_1388_3